Pelagibacter ubique HTCC1062 SEED model (ModelSEED/ProjectNotebooks): Purine conversions
Organism: Candidatus Pelagibacter ubique HTCC1062
9 reactions and 8 genes.

1. IMP:L-aspartate ligase (GDP-forming), EC 6.3.4.4
   GTP + L-Aspartate + IMP -> Phosphate + GDP + 2 H+ + Adenylosuccinate  (cytosol)
   Genes: peg.1217

2. N6-(1,2-Dicarboxyethyl)AMP AMP-lyase, EC 4.3.2.2
   Adenylosuccinate <-> AMP + Fumarate  (cytosol)
   Genes: peg.81

3. dGTP triphosphohydrolase, EC 3.1.5.1
   H2O + dGTP <-> H+ + Deoxyguanosine + Triphosphate  (cytosol)
   Genes: peg.1141

4. ATP:AMP phosphotransferase, EC 2.7.4.3
   ATP + dAMP <-> ADP + dADP  (cytosol)
   Genes: peg.1350

5. IMP:NAD+ oxidoreductase, EC 1.1.1.205
   H2O + NAD + IMP <-> NADH + H+ + XMP  (cytosol)
   Genes: peg.75

6. Xanthosine-5'-phosphate:L-glutamine amido-ligase (AMP-forming), EC 6.3.5.2
   H2O + ATP + L-Glutamine + XMP -> PPi + AMP + L-Glutamate + H+ + GMP  (cytosol)
   Genes: peg.137

7. ATP:AMP phosphotransferase, EC 2.7.4.3
   ATP + AMP <-> 2 ADP  (cytosol)
   Genes: peg.1350

8. ATP:nucleoside-diphosphate phosphatransferase, EC 2.7.4.6
   ATP + GDP <-> ADP + GTP  (cytosol)
   Genes: peg.446

9. AMP:pyrophosphate phosphoribosyltransferase, EC 2.4.2.7
   PRPP + Adenine -> PPi + AMP  (cytosol)
   Genes: peg.232